Pentose phosphate pathway in Shewanella putrefaciens
Subsystem of Shewanella_putrefaciens_CN-32_SEED_model (yw595/SEED), a genome-scale metabolic model of Shewanella putrefaciens. It holds 5 reactions and 4 genes.

1. Sedoheptulose-7-phosphate:D-glyceraldehyde-3-phosphate (rxn01200), EC 2.2.1.1
   Glyceraldehyde3-phosphate + Sedoheptulose7-phosphate <=> ribose-5-phosphate + D-Xylulose5-phosphate  (cytosol)
   Genes: peg.896

2. D-Fructose 6-phosphate:D-glyceraldehyde-3-phosphate glycolaldehyde (rxn00785), EC 2.2.1.1
   D-fructose-6-phosphate + Glyceraldehyde3-phosphate <=> D-Xylulose5-phosphate + D-Erythrose4-phosphate  (cytosol)
   Genes: peg.896

3. D-Ribulose-5-phosphate 3-epimerase (rxn01116), EC 5.1.3.1
   D-Ribulose5-phosphate <=> D-Xylulose5-phosphate  (cytosol)
   Genes: peg.3881

4. Sedoheptulose-7-phosphate:D-glyceraldehyde-3-phosphate (rxn01333), EC 2.2.1.2
   Glyceraldehyde3-phosphate + Sedoheptulose7-phosphate <=> D-fructose-6-phosphate + D-Erythrose4-phosphate  (cytosol)
   Genes: peg.1082

5. beta-D-Glucose-6-phosphate:NADP+ 1-oxoreductase (rxn01975), EC 1.1.1.49
   NADP + beta-D-Glucose 6-phosphate <=> NADPH + H+ + 6-phospho-D-glucono-1-5-lactone  (cytosol)
   Genes: peg.1959